A KEGG organism pathway
Organism: Sphingobium sp. CAP-1 (Prokaryotes > Bacteria > Alphaproteobacteria > Sphingobium)
Projected from a reference pathway through KEGG orthologs, so not all of it need apply to this organism.
Only part of this genome's gene assignments is listed here.

Reactions
Perillyl aldehyde => Perillic acid. Perillyl aldehyde + H2O + NAD+ <=> Perillic acid + NADH + H+ (R06366, EC 1.2.1.3). Catalysed by aldehyde dehydrogenase (NAD+): GL174_18265.

The pathway described above: Limonene and pinene degradation - Sphingobium sp. CAP-1
KEGG pathway spca00903
Class: Metabolism > Metabolism of terpenoids and polyketides
